Reactions with no subsystem in Limosilactobacillus reuteri
Subsystem of Lreu_TMW1_656 (Lactobacillus_reuteri_MM41A_GEM), a genome-scale metabolic model of Limosilactobacillus reuteri. It holds 83 reactions and 105 genes.

1. Aryl alcohol dehydrogenase
   H+ + NADH + Phenylacetaldehyde ⇌ NAD+ + Phenylethyl alcohol  (cytosol)
   Genes: HQ33_RS06185

2. Acyl carrier protein synthase
   Apoprotein + CoA → Acyl carrier protein + H+ + Adenosine 3',5'-bisphosphate  (cytosol)
   Genes: (LLMG_RS08960_missing and HQ33_RS09285) or (HQ33_RS04430 and HQ33_RS09285) or (lp_1672_missing and HQ33_RS09285) or HQ33_RS09285 or HQ33_RS02020

3. Acetyl diaminopimelate deacetylase
   H2O + H+ + N6 Acetyl LL 2 6 diaminoheptanedioate → LL-2,6-Diaminoheptanedioate + Acetate  (cytosol)
   Genes: HQ33_RS02440

4. Arginine deiminase
   L-Arginine + H2O → L-Citrulline + H+ + Ammonia  (cytosol)
   Genes: HQ33_RS01340

5. Cyclopropane fatty acid synthase n180
   S-Adenosyl-L-methionine + Cis Octadec 2 enoyl acyl carrier protein → S-Adenosyl-L-homocysteine + Cyclopropanoyl octadecanoyl acyl carrier protein + H+  (cytosol)
   Genes: HQ33_RS08700 or lp_1696_missing

6. 1 Acyl glycerol 3 phosphate acyltransferase lactis specific specific
   0.03 Cis Hexadec 2 enoyl acyl carrier protein + 0.005 Cis Tetradec 2 enoyl acyl carrier protein + 0.01 1 Acyl sn glycerol 3 phosphate lactis specific + 0.13 Cyclopropanoyl octadecanoyl acyl carrier protein + 0.295 Hexadecanoyl acyl carrier protein + 0.01 Octadecanoyl acyl carrier protein + 0.44 Cis Octadec 2 enoyl acyl carrier protein + 0.09 Tetradecanoyl acyl carrier protein → Acyl carrier protein + 0.01 Phosphatidic acid Lactis specific  (cytosol)
   Genes: HQ33_RS02765

7. CDP Diacylglycerol synthetase Lactis specific
   CTP + H+ + 0.01 Phosphatidic acid Lactis specific ⇌ 0.01 CDPdiacylglycerol lactis specific + Diphosphate  (cytosol)
   Genes: HQ33_RS02810

8. Phosphatidylglycerol synthase lactis specific
   0.01 CDPdiacylglycerol lactis specific + Glycerol 3-phosphate ⇌ CMP + H+ + 0.01 Phosphatidylglycerophosphate lactis specific  (cytosol)
   Genes: HQ33_RS01685

9. Phosphatidylglycerol phosphate phosphatase (LRE specific)
   H2O + Phosphatidylglycerophosphate lactis specific → Phospatidylglycerol Lactis specific + Phosphate  (cytosol)
   Genes: HQ33_RS08890

10. Biomass equation LLA specific
   0.0064 capsular polysaccharide linkage unit LRE specific [default] + 0.00074 DNA composition lactis specific [cytosol] + 0.00015 Lipoteichoic acid n16 with 0 38 ala and 062 gal [cytosol] + 0.119 Peptidoglycan [cytosol] + 0.004201 Protein for biomass lactis specific v3 [cytosol] + 0.00329 RNA biosynthesis lactis [cytosol] + 39.4 ATP [cytosol] + 0.000138 Cardiolipin lactis specific [cytosol] + 0.0002 CoA [cytosol] + 9.6e-05 Diglucosyl 1 2 diacylglycerol [cytosol] + 39.4 H2O [cytosol] + 1.3e-05 1 lysyl phosphatidyl glycerol lactis specific [cytosol] + 1.3e-05 Monoglucosyl 1 2 diacylglycerol [cytosol] + 0.002 NAD+ [cytosol] + 6.1e-05 Phospatidylglycerol Lactis specific [cytosol] + 1e-05 5,6,7,8-Tetrahydrofolate [cytosol] + 1e-05 Thiamine diphosphate [cytosol] + 0.0002 Undecaprenyl diphosphate [cytosol] → 39.4 ADP [cytosol] + 39.4 H+ [cytosol] + 39.4 Phosphate [cytosol]

11. Biomass equation LLA specific
   0.0064 capsular polysaccharide linkage unit LRE specific [default] + 0.00074 DNA composition lactis specific [cytosol] + 0.00015 Lipoteichoic acid n16 with 0 38 ala and 062 gal [cytosol] + 0.119 Peptidoglycan [cytosol] + 0.004201 Protein for biomass lactis specific v3 [cytosol] + 0.00329 RNA biosynthesis lactis [cytosol] + 0.000138 Cardiolipin lactis specific [cytosol] + 0.0002 CoA [cytosol] + 9.6e-05 Diglucosyl 1 2 diacylglycerol [cytosol] + H2O [cytosol] + 1.3e-05 1 lysyl phosphatidyl glycerol lactis specific [cytosol] + 1.3e-05 Monoglucosyl 1 2 diacylglycerol [cytosol] + 0.002 NAD+ [cytosol] + 6.1e-05 Phospatidylglycerol Lactis specific [cytosol] + 1e-05 5,6,7,8-Tetrahydrofolate [cytosol] + 1e-05 Thiamine diphosphate [cytosol] + 0.0002 Undecaprenyl diphosphate [cytosol] → Closed in the default model.

12. Cardiolipin Synthase lactis specific
   0.02 Phospatidylglycerol Lactis specific ⇌ 0.01 Cardiolipin lactis specific + Glycerol  (cytosol)
   Genes: HQ33_RS07380 or HQ33_RS08360

13. Lysylphosphatidyl glycerol synthetase
   L-Lysine-tRNA (Lys) + 0.01 Phospatidylglycerol Lactis specific → 0.01 1 lysyl phosphatidyl glycerol lactis specific + TRNA(Lys)  (cytosol)

14. Lipoteichoic acid synthase LPL specific
   0.01 Diglucosyl 1 2 diacylglycerol + 0.16 Phospatidylglycerol Lactis specific → 0.16 1 2 diacylglycerol lactis specific + 0.01 Lipoteichoic acid n16 Lactis specific  (cytosol)

15. 1 2 diacylglycerol 3 glucosyltransferase Lactis specific
   0.01 1 2 diacylglycerol lactis specific + 2 UDPglucose → 0.01 Diglucosyl 1 2 diacylglycerol + 2 H+ + 2 UDP  (cytosol)
   Genes: LLMG_RS12135_missing and HQ33_RS05345

16. Diacylglycerol kinase Lactis specific
   0.01 1 2 diacylglycerol lactis specific + ATP → ADP + H+ + 0.01 Phosphatidic acid Lactis specific  (cytosol)
   Genes: HQ33_RS03020

17. Phosphatidic acid phosphatase
   H2O + 0.01 Phosphatidic acid Lactis specific → 0.01 1 2 diacylglycerol lactis specific + Phosphate  (cytosol)

18. UDP glucosyltransferase monoacylglycerol
   0.01 1 2 diacylglycerol lactis specific + UDPglucose → H+ + 0.01 Monoglucosyl 1 2 diacylglycerol + UDP  (cytosol)
   Genes: HQ33_RS02320

19. UDP glucosyltransferase diacylglycerol
   0.01 Monoglucosyl 1 2 diacylglycerol + UDPglucose → 0.01 Diglucosyl 1 2 diacylglycerol + H+ + UDP  (cytosol)
   Genes: HQ33_RS02320

20. D Alanine lipoteichoic acid ligase
   0.01 Lipoteichoic acid n16 Lactis specific + 6 D-Alanine + 6 ATP → 0.01 Lipoteichoic acid n16 with 038 ala substitutions + 6 ADP + 6 Phosphate  (cytosol)
   Genes: (LLMG_RS06170_missing and HQ33_RS09275 and HQ33_RS09270 and HQ33_RS09260) or (HQ33_RS09275 and HQ33_RS09270 and lp_2017_missing and HQ33_RS09260) or (HQ33_RS09275 and HQ33_RS09270 and lp_1406_missing and HQ33_RS09260)

21. Galactose lipoteichoic acid ligase
   0.01 Lipoteichoic acid n16 with 038 ala substitutions + 9.8 UDPgalactose → 0.01 Lipoteichoic acid n16 with 0 38 ala and 062 gal + 9.8 H+ + 9.8 UDP  (cytosol)

22. Glycerol 3 phosphate acyltransferase Lactis specific
   0.03 Cis Hexadec 2 enoyl acyl carrier protein + 0.005 Cis Tetradec 2 enoyl acyl carrier protein + 0.13 Cyclopropanoyl octadecanoyl acyl carrier protein + Glycerol 3-phosphate + 0.295 Hexadecanoyl acyl carrier protein + 0.01 Octadecanoyl acyl carrier protein + 0.44 Cis Octadec 2 enoyl acyl carrier protein + 0.09 Tetradecanoyl acyl carrier protein → Acyl carrier protein + 0.01 1 Acyl sn glycerol 3 phosphate lactis specific  (cytosol)

23. CPS synthase complex LPL specific
   DTDP 6 deoxy L mannose [cytosol] + 5 H2O [cytosol] + 2 UDPglucose [cytosol] + 2 UDPgalactose [cytosol] ⇌ capsular polysaccharide linkage unit LRE specific [default] + DTDP [cytosol] + 6 H+ [cytosol] + 3 UDP [cytosol] + UMP [cytosol]
   Genes: (lp_1177_missing and lp_1178_missing and HQ33_RS04080 and HQ33_RS05530 and lp_1181_missing and lp_1182_missing and lp_1183_missing and HQ33_RS05475 and lp_1185_missing) or (HQ33_RS04045 and HQ33_RS04040 and HQ33_RS03915 and lp_1201_missing and lp_1202_missing and HQ33_RS04095 and lp_1204_missing and HQ33_RS04010 and lp_1206_missing) or (HQ33_RS05465 and lp_1216_missing and lp_1220_missing and lp_1221_missing and lp_1222_missing and lp_1224_missing and lp_1225_missing and lp_1226_missing and lp_1227_missing) or (lp_2099_missing and lp_2100_missing and lp_2101_missing and lp_2102_missing and lp_2103_missing and lp_2104_missing and lp_2106_missing and lp_2107_missing and lp_2108_missing)

24. CPS synthase complex LPL specific
   2 DTDP 6 deoxy L mannose [cytosol] + 4 H2O [cytosol] + UDPglucose [cytosol] + UDPgalactose [cytosol] ⇌ capsular polysaccharide linkage unit LRE specific [default] + 2 DTDP [cytosol] + 5 H+ [cytosol] + UDP [cytosol] + UMP [cytosol]
   Genes: (lp_1177_missing and lp_1178_missing and HQ33_RS04080 and HQ33_RS05530 and lp_1181_missing and lp_1182_missing and lp_1183_missing and HQ33_RS05475 and lp_1185_missing) or (HQ33_RS04045 and HQ33_RS04040 and HQ33_RS03915 and lp_1201_missing and lp_1202_missing and HQ33_RS04095 and lp_1204_missing and HQ33_RS04010 and lp_1206_missing) or (HQ33_RS05465 and lp_1216_missing and lp_1220_missing and lp_1221_missing and lp_1222_missing and lp_1224_missing and lp_1225_missing and lp_1226_missing and lp_1227_missing) or (lp_2099_missing and lp_2100_missing and lp_2101_missing and lp_2102_missing and lp_2103_missing and lp_2104_missing and lp_2106_missing and lp_2107_missing and lp_2108_missing)

25. cystathionine gamma/beta-lyase
   H2O + L-Homocysteine → 2-Oxobutanoate + Hydrogen sulfide + Ammonium  (cytosol)
   Genes: HQ33_RS00450

26. DCMP deaminase
   DCMP + H2O → DUMP + Ammonia  (cytosol)
   Genes: HQ33_RS02575

27. 1 4 dihydroxy 2 naphthoate octaprenyltransferase
   1,4-Dihydroxy-2-naphthoate + NAD+ + All-trans-Octaprenyl diphosphate → 2-Demethylmenaquinone 8 + CO2 + NADH + Diphosphate  (cytosol)
   Genes: HQ33_RS04330

28. DNA synthesis LLA specific
   1.37 ATP + 0.32 DATP + 0.18 DCTP + 0.18 DGTP + 0.32 DTTP + 1.37 H2O → 0.01 DNA composition lactis specific + 1.37 ADP + 1.37 H+ + 1.37 Phosphate + Diphosphate  (cytosol)

29. dihydrouracil dehydrogenase (NADP)
   5,6-dihydrouracil + NADP+ ⇌ H+ + NADPH + Uracil  (cytosol)
   Genes: HQ33_RS05200 or LAR_RS07010_missing

30. Fumarate reductase NADH
   Fumarate + H+ + NADH ⇌ NAD+ + Succinate  (cytosol)
   Genes: HQ33_RS06390

31. Galactokinase
   Alpha D galactose + ATP → ADP + Alpha-D-Galactose 1-phosphate + H+  (cytosol)
   Genes: HQ33_RS07290

32. glutamyl tRNA Gln L glutamine amido ligase ADP forming
   ATP + L-Glutamine + L-Glutamyl-tRNA(Glu) + H2O ⇌ ADP + L-Glutaminyl-tRNA(Gln) + L-Glutamate + H+ + Phosphate  (cytosol)
   Genes: HQ33_RS05915 and HQ33_RS05910 and HQ33_RS05920

33. Protein synthesis LLA for lactis v1
   0.086 L-Alanyl-tRNA(Ala) + 0.041 L-Arginyl-tRNA(Arg) + 0.059 L-Asparaginyl-tRNA(Asn) + 0.031 L-Aspartyl-tRNA(Asp) + 0.306 ATP + 0.034 L-Cysteinyl-tRNA(Cys) + 0.064 L-Glutaminyl-tRNA(Gln) + 0.036 L-Glutamyl-tRNA(Glu) + 0.092 Glycyl-tRNA(Gly) + 2 GTP + 2.306 H2O + 0.015 L-Histidyl-tRNA(His) + 0.061 L-Isoleucyl-tRNA(Ile) + 0.087 L-Leucyl-tRNA(Leu) + 0.072 L-Lysine-tRNA (Lys) + 0.025 L-Methionyl-tRNA (Met) + 0.038 L-Phenylalanyl-tRNA(Phe) + 0.035 L-Prolyl-tRNA(Pro) + 0.051 L-Seryl-tRNA(Ser) + 0.056 L-Threonyl-tRNA(Thr) + 0.017 L-Tryptophanyl-tRNA(Trp) + 0.027 L-Tyrosyl-tRNA(Tyr) + 0.072 L-Valyl-tRNA(Val) → 0.001 Protein for biomass Lactis specific v1 + 0.306 ADP + 2 GDP + 2.306 H+ + 2.306 Phosphate + 0.086 TRNA(Ala) + 0.041 TRNA(Arg) + 0.059 TRNA Asn C10H17O10PR2 + 0.031 TRNA(Asp) + 0.034 TRNA(Cys) + 0.064 TRNA(Gln) + 0.036 TRNA (Glu) + 0.092 TRNA(Gly) + 0.015 TRNA(His) + 0.061 TRNA(Ile) + 0.087 TRNA(Leu) + 0.072 TRNA(Lys) + 0.025 TRNA(Met) + 0.038 TRNA(Phe) + 0.035 TRNA(Pro) + 0.051 TRNA(Ser) + 0.056 TRNA(Thr) + 0.017 TRNA(Trp) + 0.027 TRNA(Tyr) + 0.072 TRNA(Val)  (cytosol) Closed in the default model.

34. Glutamyl tRNAgln synthetase
   ATP + L-Glutamate + TRNA(Gln) → AMP + Glutamine tRNA charged with glutamate + H+ + Diphosphate  (cytosol)
   Genes: HQ33_RS04640

35. Glutaminyl tRNA synthetase
   ATP + Glutamine tRNA charged with glutamate + Ammonium → AMP + L-Glutaminyl-tRNA(Gln) + H+ + Diphosphate  (cytosol)
   Genes: HQ33_RS05910 and HQ33_RS05915 and LLMG_RS00930_missing

36. Protein synthesis LLA for lactis v3
   0.087 L-Alanyl-tRNA(Ala) + 0.042 L-Arginyl-tRNA(Arg) + 0.047 L-Asparaginyl-tRNA(Asn) + 0.047 L-Aspartyl-tRNA(Asp) + 0.306 ATP + 0.049 L-Cysteinyl-tRNA(Cys) + 0.055 L-Glutaminyl-tRNA(Gln) + 0.055 L-Glutamyl-tRNA(Glu) + 0.059 Glycyl-tRNA(Gly) + 2 GTP + 2.307 H2O + 0.018 L-Histidyl-tRNA(His) + 0.058 L-Isoleucyl-tRNA(Ile) + 0.088 L-Leucyl-tRNA(Leu) + 0.056 L-Lysine-tRNA (Lys) + 0.02 L-Methionyl-tRNA (Met) + 0.04 L-Phenylalanyl-tRNA(Phe) + 0.043 L-Prolyl-tRNA(Pro) + 0.059 L-Seryl-tRNA(Ser) + 0.066 L-Threonyl-tRNA(Thr) + 0.008 L-Tryptophanyl-tRNA(Trp) + 0.03 L-Tyrosyl-tRNA(Tyr) + 0.073 L-Valyl-tRNA(Val) → 0.001 Protein for biomass lactis specific v3 + 0.306 ADP + 2 GDP + 2.306 H+ + 2.306 Phosphate + 0.087 TRNA(Ala) + 0.042 TRNA(Arg) + 0.047 TRNA Asn C10H17O10PR2 + 0.047 TRNA(Asp) + 0.049 TRNA(Cys) + 0.055 TRNA(Gln) + 0.055 TRNA (Glu) + 0.059 TRNA(Gly) + 0.018 TRNA(His) + 0.058 TRNA(Ile) + 0.088 TRNA(Leu) + 0.056 TRNA(Lys) + 0.02 TRNA(Met) + 0.04 TRNA(Phe) + 0.043 TRNA(Pro) + 0.059 TRNA(Ser) + 0.066 TRNA(Thr) + 0.008 TRNA(Trp) + 0.03 TRNA(Tyr) + 0.073 TRNA(Val)  (cytosol)

37. 3R 3 Hydroxybutanoyl acyl carrier proteinNADP oxidoreductase
   Acetoacetyl acyl carrier protein + H+ + NADPH → 3R 3 Hydroxybutanoyl acyl carrier protein + NADP+  (cytosol)
   Genes: HQ33_RS08835 or HQ33_RS02010

38. 3R 3 Hydroxybutanoyl acyl carrier protein hydro lyase
   3R 3 Hydroxybutanoyl acyl carrier protein → But 2 enoyl acyl carrier protein + H2O  (cytosol)
   Genes: HQ33_RS02035 or LLMG_RS08935_missing or lp_1677_missing or HQ33_RS02035 or HQ33_RS05215 or HQ33_RS02035 or HQ33_RS01995

39. 3R 3 Hydroxydodecanoyl acyl carrier proteinNADP oxidoreductase
   3 Oxododecanoyl acyl carrier protein + H+ + NADPH → 3 Hydroxydodecanoyl acyl carrier protein + NADP+  (cytosol)
   Genes: HQ33_RS08835 or HQ33_RS02010

40. 3R 3 Hydroxybutanoyl acyl carrier protein hydro lyase
   3 Hydroxydodecanoyl acyl carrier protein → Trans Dodec 2 enoyl acyl carrier protein + H2O  (cytosol)
   Genes: HQ33_RS02035 or LLMG_RS08935_missing or lp_1677_missing or HQ33_RS02035 or HQ33_RS05215 or HQ33_RS02035 or HQ33_RS01995

41. Dodecanoyl acyl carrier protein malonyl CoA C acyltransferase
   Trans Dodec 2 enoyl acyl carrier protein + H+ + NADH → Dodecanoyl acyl carrier protein + NAD+  (cytosol)
   Genes: HQ33_RS01975

42. 3R 3 Hydroxydecanoyl acyl carrier proteinNADP oxidoreductase
   3 Oxodecanoyl acyl carrier protein + H+ + NADPH → 3R 3 Hydroxydecanoyl acyl carrier protein + NADP+  (cytosol)
   Genes: HQ33_RS08835 or HQ33_RS02010

43. 3R 3 Hydroxybutanoyl acyl carrier protein hydro lyase
   3R 3 Hydroxydecanoyl acyl carrier protein → Trans Dec 2 enoyl acyl carrier protein + H2O  (cytosol)
   Genes: HQ33_RS02035 or LLMG_RS08935_missing or lp_1677_missing or HQ33_RS02035 or HQ33_RS05215 or HQ33_RS02035 or HQ33_RS01995

44. Decanoyl acyl carrier proteinmalonyl CoA C acyltransferase
   Trans Dec 2 enoyl acyl carrier protein + H+ + NADH → Decanoyl acyl carrier protein + NAD+  (cytosol)
   Genes: HQ33_RS01975

45. 3R 3 Hydroxypalmitoyl acyl carrier proteinNADP oxidoreductase
   3 Oxohexadecanoyl acp + H+ + NADPH → 3R 3 Hydroxypalmitoyl acyl carrier protein + NADP+  (cytosol)
   Genes: HQ33_RS08835 or HQ33_RS02010

46. 3R 3 Hydroxypalmitoyl acyl carrier protein hydro lyase
   3R 3 Hydroxypalmitoyl acyl carrier protein → Trans Hexadec 2 enoyl acyl carrier protein + H2O  (cytosol)
   Genes: LLMG_RS08935_missing or HQ33_RS02035 or lp_1677_missing or HQ33_RS02035 or HQ33_RS05215 or HQ33_RS02035 or HQ33_RS01995

47. Fatty acid enoyl isomerase FabM reaction
   Trans Hexadec 2 enoyl acyl carrier protein ⇌ Cis Hexadec 2 enoyl acyl carrier protein  (cytosol)

48. Hexadecanoyl acyl carrier proteinmalonyl CoA C acyltransferase
   Trans Hexadec 2 enoyl acyl carrier protein + H+ + NADH → Hexadecanoyl acyl carrier protein + NAD+  (cytosol)
   Genes: HQ33_RS01975

49. 3R 3 Hydroxyhexanoyl acyl carrier proteinNADP oxidoreductase
   3 Oxohexanoyl acyl carrier protein + H+ + NADPH → 3 Hydroxyhexanoyl acp + NADP+  (cytosol)
   Genes: HQ33_RS08835 or HQ33_RS02010

50. 3R 3 Hydroxybutanoyl acyl carrier protein hydro lyase
   3 Hydroxyhexanoyl acp → Trans Hex 2 enoyl acp + H2O  (cytosol)
   Genes: HQ33_RS02035 or LLMG_RS08935_missing or lp_1677_missing or HQ33_RS02035 or HQ33_RS05215 or HQ33_RS02035 or HQ33_RS01995

51. Hexanoyl acyl carrier proteinmalonyl CoA C acyltransferase
   Trans Hex 2 enoyl acp + H+ + NADH → Hexanoyl acyl carrier protein + NAD+  (cytosol)
   Genes: HQ33_RS01975

52. 3R 3 Hydroxyoctanoyl acyl carrier proteinNADP oxidoreductase
   3 Oxooctanoyl acyl carrier protein + H+ + NADPH → 3 Hydroxyoctanoyl acyl carrier protein + NADP+  (cytosol)
   Genes: HQ33_RS08835 or HQ33_RS02010

53. 3R 3 Hydroxybutanoyl acyl carrier protein hydro lyase
   3 Hydroxyoctanoyl acyl carrier protein → Trans Oct 2 enoyl acp + H2O  (cytosol)
   Genes: HQ33_RS02035 or LLMG_RS08935_missing or lp_1677_missing or HQ33_RS02035 or HQ33_RS05215 or HQ33_RS02035 or HQ33_RS01995

54. Octanoyl acyl carrier proteinmalonyl CoA C acyltransferase
   Trans Oct 2 enoyl acp + H+ + NADH → NAD+ + Octanoyl acyl carrier protein  (cytosol)
   Genes: HQ33_RS01975

55. 3R 3 Hydroxyoctadecanoyl acyl carrier proteinNADP oxidoreductase
   3 Oxooctadecanoyl acp + H+ + NADPH → 3R 3 Hydroxyoctadecanoyl acyl carrier protein + NADP+  (cytosol)
   Genes: HQ33_RS08835 or HQ33_RS02010

56. 3R 3 Hydroxyoctadecanoyl acyl carrier protein hydro lyase
   3R 3 Hydroxyoctadecanoyl acyl carrier protein → Trans Octadec 2 enoyl acyl carrier protein + H2O  (cytosol)
   Genes: LLMG_RS08935_missing or HQ33_RS02035 or lp_1677_missing or HQ33_RS02035 or HQ33_RS05215 or HQ33_RS02035 or HQ33_RS01995

57. Octadecanoyl acyl carrier proteinmalonyl CoA C acyltransferase
   Trans Octadec 2 enoyl acyl carrier protein + H+ + NADH → NAD+ + Octadecanoyl acyl carrier protein  (cytosol)
   Genes: HQ33_RS01975

58. 3R 3 Hydroxytetradecanoyl acyl carrier proteinNADP oxidoreductase
   3 Oxotetradecanoyl acyl carrier protein + H+ + NADPH → 3R 3 Hydroxytetradecanoyl acyl carrier protein + NADP+  (cytosol)
   Genes: HQ33_RS08835 or HQ33_RS02010

59. 3R 3 Hydroxypalmitoyl acyl carrier protein hydro lyase
   3R 3 Hydroxytetradecanoyl acyl carrier protein → Trans Tetradec 2 enoyl acyl carrier protein + H2O  (cytosol)
   Genes: HQ33_RS02035 or LLMG_RS08935_missing or lp_1677_missing or HQ33_RS02035 or HQ33_RS05215 or HQ33_RS02035 or HQ33_RS01995

60. Fatty acid enoyl isomerase FabM reaction
   Trans Tetradec 2 enoyl acyl carrier protein ⇌ Cis Tetradec 2 enoyl acyl carrier protein  (cytosol)

61. Tetradecanoyl acyl carrier proteinmalonyl CoA C acyltransferase
   Trans Tetradec 2 enoyl acyl carrier protein + H+ + NADH → NAD+ + Tetradecanoyl acyl carrier protein  (cytosol)
   Genes: HQ33_RS01975

62. Malolactic enzyme
   H+ + L-Malate → CO2 + L-Lactate  (cytosol)
   Genes: HQ33_RS06400

63. D-mannitol dehydrogenase
   D-Mannitol + NAD+ ⇌ D-Fructose + H+ + NADH  (cytosol)
   Genes: HQ33_RS07790

64. NADH peroxidase, EC 1.11.1.1
   Hydrogen peroxide + H+ + NADH → 2 H2O + NAD+  (cytosol)
   Genes: HQ33_RS08430 Closed in the default model.

65. Quinone oxidoreductase
   H+ + NADPH + Ubiquinone-8 → NADP+ + Ubiquinol-8  (cytosol)
   Genes: HQ33_RS07070

66. NADH oxidase, EC 1.6.3.1, 1.6.3.3
   H+ + NADH + O2 → Hydrogen peroxide + NAD+  (cytosol)
   Genes: LLMG_RS08890_missing or HQ33_RS08430 or lp_0760_missing or lp_0766_missing or lp_1925_missing or lp_1941_missing or HQ33_RS08430 or HQ33_RS00340

67. NADH oxidase H2O forming
   2 H+ + 2 NADH + O2 → 2 H2O + 2 NAD+  (cytosol)
   Genes: HQ33_RS08430 or LLMG_RS08890_missing or lp_0760_missing or lp_0766_missing or lp_1925_missing or lp_1941_missing or HQ33_RS08430 or HQ33_RS00340 Closed in the default model.

68. Peptidoglycan glycosyltransferase
   Undecaprenyl-diphospho-N-acetylmuramoyl-(N-acetylglucosamine)-L-alanyl-D-glutamyl-L-lysyl-D-alanyl-D-alanine → Peptidoglycan + Undecaprenyl diphosphate  (cytosol)
   Genes: (LLMG_RS11990_missing and LLMG_RS02600_missing and HQ33_RS02305) or (LLMG_RS11990_missing and LLMG_RS02600_missing and HQ33_RS04685)

69. Prenyl transferase
   Farnesyl diphosphate + 4 Isopentenyl diphosphate → All-trans-Heptaprenyl diphosphate + 4 Diphosphate  (cytosol)
   Genes: HQ33_RS04335

70. Pyrimidine nucleoside phosphorylase pyrimidine nucleoside
   Phosphate + Pyrimidine nucleoside ⇌ Pyrimidine + Alpha-D-Ribose 1-phosphate  (cytosol)
   Genes: HQ33_RS08625

71. quinate dehydrogenase (pyrroloquinoline-quinone)
   PQQ (Pyrroloquinoline-quinone) oxidized form + Quinate → 3-Dehydroquinate + H+ + PQQ (pyrroloquinoline-quinone) reduced form  (cytosol)
   Genes: HQ33_RS08845

72. RNA synthesis lactis specific
   0.66 ATP + 0.2 CTP + 0.32 GTP + 0.4 H2O + 0.22 UTP → 0.01 RNA biosynthesis lactis + 0.4 ADP + 0.4 H+ + 0.4 Phosphate + Diphosphate  (cytosol)

73. thiazole phosphate synthesis
   MPT synthase sulfurylated small subunit MoaD SH [default] + 1-deoxy-D-xylulose 5-phosphate [cytosol] + Glycine [cytosol] + NADP+ [cytosol] → 4-Methyl-5-(2-phosphoethyl)-thiazole [cytosol] + MPT synthase small subunit MoaD [default] + CO2 [cytosol] + 2 H2O [cytosol] + 2 H+ [cytosol] + NADPH [cytosol]
   Genes: HQ33_RS06355

74. Thymidine kinase GTPThymidine
   GTP + Thymidine → DTMP + GDP + H+  (cytosol)
   Genes: HQ33_RS01375

75. Aromatic amino acid aminotransferase tyrosine
   4-Methyl-2-oxopentanoate + L-Tyrosine ⇌ 3-(4-Hydroxyphenyl)pyruvate + L-Leucine  (cytosol)
   Genes: HQ33_RS03060

76. Aromatic amino acid aminotransferase tyrosine
   (S)-3-Methyl-2-oxopentanoate + L-Tyrosine ⇌ 3-(4-Hydroxyphenyl)pyruvate + L-Isoleucine  (cytosol)
   Genes: HQ33_RS03060 or HQ33_RS08330

77. Aromatic amino acid aminotransferase tyrosine
   Phenylpyruvate + L-Tyrosine ⇌ 3-(4-Hydroxyphenyl)pyruvate + L-Phenylalanine  (cytosol)
   Genes: HQ33_RS03060

78. Aromatic amino acid aminotransferase tyrosine
   Indolepyruvate + L-Tyrosine ⇌ 3-(4-Hydroxyphenyl)pyruvate + L-Tryptophan  (cytosol)
   Genes: HQ33_RS03060 or HQ33_RS08330

79. Aromatic amino acid aminotransferase phenylalanine
   Indolepyruvate + L-Phenylalanine ⇌ Phenylpyruvate + L-Tryptophan  (cytosol)
   Genes: HQ33_RS03060

80. Aromatic amino acid aminotransferase phenylalanine
   4-Methyl-2-oxopentanoate + L-Phenylalanine ⇌ L-Leucine + Phenylpyruvate  (cytosol)
   Genes: HQ33_RS03060

81. Aromatic amino acid aminotransferase tryptophan
   4-Methyl-2-oxopentanoate + L-Tryptophan ⇌ Indolepyruvate + L-Leucine  (cytosol)
   Genes: HQ33_RS03060

82. Aromatic amino acid aminotransferase tryptophan
   (S)-3-Methyl-2-oxopentanoate + L-Tryptophan ⇌ L-Isoleucine + Indolepyruvate  (cytosol)
   Genes: HQ33_RS03060 or HQ33_RS04635

83. Aromatic amino acid aminotransferase phenylalanine
   (S)-3-Methyl-2-oxopentanoate + L-Phenylalanine ⇌ L-Isoleucine + Phenylpyruvate  (cytosol)
   Genes: HQ33_RS03060 or HQ33_RS02455

Genes: HQ33_RS06185, LLMG_RS08960_missing, HQ33_RS09285, HQ33_RS04430, lp_1672_missing, HQ33_RS02020, HQ33_RS02440, HQ33_RS02765, HQ33_RS01340, HQ33_RS08700, lp_1696_missing, HQ33_RS07380, HQ33_RS08360, lp_1177_missing, lp_1178_missing, HQ33_RS04080, HQ33_RS05530, lp_1181_missing, lp_1182_missing, lp_1183_missing, HQ33_RS05475, lp_1185_missing, HQ33_RS04045, HQ33_RS04040, HQ33_RS03915, lp_1201_missing, lp_1202_missing, HQ33_RS04095, lp_1204_missing, HQ33_RS04010, lp_1206_missing, HQ33_RS05465, lp_1216_missing, lp_1220_missing, lp_1221_missing, lp_1222_missing, lp_1224_missing, lp_1225_missing, lp_1226_missing, lp_1227_missing, lp_2099_missing, lp_2100_missing, lp_2101_missing, lp_2102_missing, lp_2103_missing, lp_2104_missing, lp_2106_missing, lp_2107_missing, lp_2108_missing, HQ33_RS00450, LLMG_RS12135_missing, HQ33_RS05345, HQ33_RS03020, LLMG_RS06170_missing, HQ33_RS09275, HQ33_RS09270, HQ33_RS09260, lp_2017_missing, lp_1406_missing, HQ33_RS02810, HQ33_RS02575, HQ33_RS01975, HQ33_RS04330, HQ33_RS05200, LAR_RS07010_missing, HQ33_RS06390, HQ33_RS07290, HQ33_RS05915, HQ33_RS05910, HQ33_RS05920, LLMG_RS00930_missing, HQ33_RS04640, HQ33_RS02035, LLMG_RS08935_missing, lp_1677_missing, HQ33_RS05215, HQ33_RS01995, HQ33_RS08835, HQ33_RS02010, HQ33_RS06400, HQ33_RS07790, HQ33_RS08430, HQ33_RS07070, LLMG_RS08890_missing, lp_0760_missing, lp_0766_missing, lp_1925_missing, lp_1941_missing, HQ33_RS00340, LLMG_RS11990_missing, LLMG_RS02600_missing, HQ33_RS02305, HQ33_RS04685, HQ33_RS08890, HQ33_RS01685, HQ33_RS04335, HQ33_RS08625, HQ33_RS08845, HQ33_RS06355, HQ33_RS01375, HQ33_RS02320, HQ33_RS03060, HQ33_RS02455, HQ33_RS04635, HQ33_RS08330